One subsystem of Ec_iAF1260 (sousamd/optimModels), a genome-scale metabolic model of Escherichia coli str. K-12 substr. MG1655: 225 reactions and 20 genes (part 1 of 2).

reaction | equation | compartment | EC | gene rule | PMID
aldose reductase acetol | Acetol + H + Nicotinamide adenine dinucleotide reduced -> R Propane 1 2 diol + Nicotinamide adenine dinucleotide | cytosol | - | gldA [b3945] | -
Glycerophosphodiester phosphodiesterase Glycerophosphocholine | sn Glycero 3 phosphocholine + H2O -> Choline + Glycerol 3 phosphate + H | cytosol | 3.1.4.46 | ugpQ [b3449] | -
glycerol 3 phosphate acyltransferase C120 | Dodecanoyl ACP n C120ACP + Glycerol 3 phosphate -> 1 dodecanoyl sn glycerol 3 phosphate + acyl carrier protein | cytosol | 2.3.1.15 | plsB [b4041] | -
1 tetradecanoyl sn glycerol 3 phosphate O acyltransferase n C120 | 1 dodecanoyl sn glycerol 3 phosphate + Dodecanoyl ACP n C120ACP -> acyl carrier protein + 1 2 didodecanoyl sn glycerol 3 phosphate | cytosol | 2.3.1.51 | plsC [b3018] | -
CDP diacylglycerol synthetase n C120 | CTP + H + 1 2 didodecanoyl sn glycerol 3 phosphate -> CDP 1 2 didodecanoylglycerol + Diphosphate | cytosol | 2.7.7.41 | cdsA [b0175] | -
CDP Diacylglycerol pyrophostatase n C120 | CDP 1 2 didodecanoylglycerol + H2O -> CMP + 2 H + 1 2 didodecanoyl sn glycerol 3 phosphate | cytosol | 3.6.1.26 | cdh [b3918] | -
Phosphatidate phosphatase n C120 | H2O + 1 2 didodecanoyl sn glycerol 3 phosphate -> 1 2 Diacyl sn glycerol didodecanoyl n C120 + Phosphate | cytosol | 3.1.3.4 | pgpB [b1278] | -
diacylglycerol kinase n C120 | 1 2 Diacyl sn glycerol didodecanoyl n C120 + ATP -> ADP + H + 1 2 didodecanoyl sn glycerol 3 phosphate | cytosol | 2.7.1.107 | dgkA [b4042] | -
Phosphatidylglycerol synthase n C120 | CDP 1 2 didodecanoylglycerol + Glycerol 3 phosphate -> CMP + H + Phosphatidylglycerophosphate didodecanoyl n C120 | cytosol | 2.7.8.5 | pgsA [b1912] | -
phosphatidylglycerol phosphate phosphatase n C140 | H2O + Phosphatidylglycerophosphate didodecanoyl n C120 -> Phosphatidylglycerol didodecanoyl n C120 + Phosphate | cytosol | 3.1.3.27 | pgpA [b0418] or pgpB [b1278] | -
Lysophospholipase L2 acyltransferase 2 acyl glycerophosphoethanolamine n C120 | 2 Acyl sn glycero 3 phosphoethanolamine n C120 + Phosphatidylglycerol didodecanoyl n C120 -> acyl phosphatidylglycerol n C120 + sn Glycero 3 phosphoethanolamine | cytosol | - | pldB [b3825] | -
Glycerophosphodiester phosphodiesterase Glycerophosphoethanolamine | sn Glycero 3 phosphoethanolamine + H2O -> Ethanolamine + Glycerol 3 phosphate + H | cytosol | 3.1.4.46 | ugpQ [b3449] | -
glycerol 3 phosphate acyltransferase C140 | Glycerol 3 phosphate + Myristoyl ACP n C140ACP -> 1 tetradecanoyl sn glycerol 3 phosphate + acyl carrier protein | cytosol | 2.3.1.15 | plsB [b4041] | -
1 tetradecanoyl sn glycerol 3 phosphate O acyltransferase n C140 | 1 tetradecanoyl sn glycerol 3 phosphate + Myristoyl ACP n C140ACP -> acyl carrier protein + 1 2 ditetradecanoyl sn glycerol 3 phosphate | cytosol | 2.3.1.51 | plsC [b3018] | -
CDP diacylglycerol synthetase n C140 | CTP + H + 1 2 ditetradecanoyl sn glycerol 3 phosphate -> CDP 1 2 ditetradecanoylglycerol + Diphosphate | cytosol | 2.7.7.41 | cdsA [b0175] | -
CDP Diacylglycerol pyrophostatase n C140 | CDP 1 2 ditetradecanoylglycerol + H2O -> CMP + 2 H + 1 2 ditetradecanoyl sn glycerol 3 phosphate | cytosol | 3.6.1.26 | cdh [b3918] | -
Phosphatidate phosphatase n C140 | H2O + 1 2 ditetradecanoyl sn glycerol 3 phosphate -> 1 2 Diacyl sn glycerol ditetradecanoyl n C140 + Phosphate | cytosol | 3.1.3.4 | pgpB [b1278] | -
diacylglycerol kinase n C140 | 1 2 Diacyl sn glycerol ditetradecanoyl n C140 + ATP -> ADP + H + 1 2 ditetradecanoyl sn glycerol 3 phosphate | cytosol | 2.7.1.107 | dgkA [b4042] | -
Phosphatidylglycerol synthase n C140 | CDP 1 2 ditetradecanoylglycerol + Glycerol 3 phosphate -> CMP + H + Phosphatidylglycerophosphate ditetradecanoyl n C140 | cytosol | 2.7.8.5 | pgsA [b1912] | -
phosphatidylglycerol phosphate phosphatase n C140 | H2O + Phosphatidylglycerophosphate ditetradecanoyl n C140 -> Phosphatidylglycerol ditetradecanoyl n C140 + Phosphate | cytosol | 3.1.3.27 | pgpA [b0418] or pgpB [b1278] | -
Lysophospholipase L2 acyltransferase 2 acyl glycerophosphoethanolamine n C140 | 2 Acyl sn glycero 3 phosphoethanolamine n C140 + Phosphatidylglycerol ditetradecanoyl n C140 -> acyl phosphatidylglycerol n C140 + sn Glycero 3 phosphoethanolamine | cytosol | - | pldB [b3825] | -
Lysophospholipase L2 acyltransferase 2 acyl glycerophosphoglycerol n C140 | 2 Acyl sn glycero 3 phosphoglycerol n C140 + Phosphatidylglycerol ditetradecanoyl n C140 -> acyl phosphatidylglycerol n C140 + Glycerophosphoglycerol | cytosol | - | pldB [b3825] | -
Glycerophosphodiester phosphodiesterase Glycerophosphoglycerol | Glycerophosphoglycerol + H2O -> Glycerol + Glycerol 3 phosphate + H | cytosol | 3.1.4.46 | ugpQ [b3449] | -
glycerol 3 phosphate acyltransferase C141 | Glycerol 3 phosphate + cis tetradec 7 enoyl acyl carrier protein n C141 -> 1 tetradec 7 enoyl sn glycerol 3 phosphate + acyl carrier protein | cytosol | 2.3.1.15 | plsB [b4041] | -
1 tetradec 7 enoyl sn glycerol 3 phosphate O acyltransferase n C141 | 1 tetradec 7 enoyl sn glycerol 3 phosphate + cis tetradec 7 enoyl acyl carrier protein n C141 -> acyl carrier protein + 1 2 ditetradec 7 enoyl sn glycerol 3 phosphate | cytosol | 2.3.1.51 | plsC [b3018] | -
CDP diacylglycerol synthetase n C141 | CTP + H + 1 2 ditetradec 7 enoyl sn glycerol 3 phosphate -> CDP 1 2 ditetradec 7 enoylglycerol + Diphosphate | cytosol | 2.7.7.41 | cdsA [b0175] | -
CDP Diacylglycerol pyrophostatase n C141 | CDP 1 2 ditetradec 7 enoylglycerol + H2O -> CMP + 2 H + 1 2 ditetradec 7 enoyl sn glycerol 3 phosphate | cytosol | 3.6.1.26 | cdh [b3918] | -
Phosphatidate phosphatase n C141 | H2O + 1 2 ditetradec 7 enoyl sn glycerol 3 phosphate -> 1 2 Diacyl sn glycerol ditetradec 7 enoyl n C141 + Phosphate | cytosol | 3.1.3.4 | pgpB [b1278] | -
diacylglycerol kinase n C141 | 1 2 Diacyl sn glycerol ditetradec 7 enoyl n C141 + ATP -> ADP + H + 1 2 ditetradec 7 enoyl sn glycerol 3 phosphate | cytosol | 2.7.1.107 | dgkA [b4042] | -
Phosphatidylglycerol synthase n C141 | CDP 1 2 ditetradec 7 enoylglycerol + Glycerol 3 phosphate -> CMP + H + Phosphatidylglycerophosphate ditetradec 7 enoyl n C141 | cytosol | 2.7.8.5 | pgsA [b1912] | -
phosphatidylglycerol phosphate phosphatase n C141 | H2O + Phosphatidylglycerophosphate ditetradec 7 enoyl n C141 -> Phosphatidylglycerol ditetradec 7 enoyl n C141 + Phosphate | cytosol | 3.1.3.27 | pgpA [b0418] or pgpB [b1278] | -
Lysophospholipase L2 acyltransferase 2 acyl glycerophosphoethanolamine n C141 | 2 Acyl sn glycero 3 phosphoethanolamine n C141 + Phosphatidylglycerol ditetradec 7 enoyl n C141 -> acyl phosphatidylglycerol n C141 + sn Glycero 3 phosphoethanolamine | cytosol | - | pldB [b3825] | -
Lysophospholipase L2 acyltransferase 2 acyl glycerophosphoglycerol n C141 | 2 Acyl sn glycero 3 phosphoglycerol n C141 + Phosphatidylglycerol ditetradec 7 enoyl n C141 -> acyl phosphatidylglycerol n C141 + Glycerophosphoglycerol | cytosol | - | pldB [b3825] | -
Phosphatidylserine syntase n C141 | CDP 1 2 ditetradec 7 enoylglycerol + L Serine -> CMP + H + phosphatidylserine ditetradec 7 enoyl n C141 | cytosol | 2.7.8.8 | pssA [b2585] | -
Phosphatidylserine decarboxylase n C141 | H + phosphatidylserine ditetradec 7 enoyl n C141 -> CO2 + phosphatidylethanolamine ditetradec 7 enoyl n C141 | cytosol | 4.1.1.65 | psd [b4160] | -
glycerol 3 phosphate acyltransferase C160 | Glycerol 3 phosphate + Palmitoyl ACP n C160ACP -> 1 hexadecanoyl sn glycerol 3 phosphate + acyl carrier protein | cytosol | 2.3.1.15 | plsB [b4041] | -
1 hexadecanoyl sn glycerol 3 phosphate O acyltransferase n C160 | 1 hexadecanoyl sn glycerol 3 phosphate + Palmitoyl ACP n C160ACP -> acyl carrier protein + 1 2 dihexadecanoyl sn glycerol 3 phosphate | cytosol | 2.3.1.51 | plsC [b3018] | -
CDP diacylglycerol synthetase n C160 | CTP + H + 1 2 dihexadecanoyl sn glycerol 3 phosphate -> CDP 1 2 dihexadecanoylglycerol + Diphosphate | cytosol | 2.7.7.41 | cdsA [b0175] | -
CDP Diacylglycerol pyrophostatase n C160 | CDP 1 2 dihexadecanoylglycerol + H2O -> CMP + 2 H + 1 2 dihexadecanoyl sn glycerol 3 phosphate | cytosol | 3.6.1.26 | cdh [b3918] | -
Phosphatidate phosphatase n C160 | H2O + 1 2 dihexadecanoyl sn glycerol 3 phosphate -> 1 2 Diacyl sn glycerol dihexadecanoyl n C160 + Phosphate | cytosol | 3.1.3.4 | pgpB [b1278] | -
diacylglycerol kinase n C160 | 1 2 Diacyl sn glycerol dihexadecanoyl n C160 + ATP -> ADP + H + 1 2 dihexadecanoyl sn glycerol 3 phosphate | cytosol | 2.7.1.107 | dgkA [b4042] | -
Phosphatidylglycerol synthase n C160 | CDP 1 2 dihexadecanoylglycerol + Glycerol 3 phosphate -> CMP + H + Phosphatidylglycerophosphate dihexadecanoyl n C160 | cytosol | 2.7.8.5 | pgsA [b1912] | -
phosphatidylglycerol phosphate phosphatase n C160 | H2O + Phosphatidylglycerophosphate dihexadecanoyl n C160 -> Phosphatidylglycerol dihexadecanoyl n C160 + Phosphate | cytosol | 3.1.3.27 | pgpA [b0418] or pgpB [b1278] | -
Lysophospholipase L2 acyltransferase 2 acyl glycerophosphoethanolamine n C160 | 2 Acyl sn glycero 3 phosphoethanolamine n C160 + Phosphatidylglycerol dihexadecanoyl n C160 -> acyl phosphatidylglycerol n C160 + sn Glycero 3 phosphoethanolamine | cytosol | - | pldB [b3825] | -
Lysophospholipase L2 acyltransferase 2 acyl glycerophosphoglycerol n C160 | 2 Acyl sn glycero 3 phosphoglycerol n C160 + Phosphatidylglycerol dihexadecanoyl n C160 -> acyl phosphatidylglycerol n C160 + Glycerophosphoglycerol | cytosol | - | pldB [b3825] | -
Phosphatidylserine syntase n C160 | CDP 1 2 dihexadecanoylglycerol + L Serine -> CMP + H + phosphatidylserine dihexadecanoyl n C160 | cytosol | 2.7.8.8 | pssA [b2585] | -
Phosphatidylserine decarboxylase n C160 | H + phosphatidylserine dihexadecanoyl n C160 -> CO2 + phosphatidylethanolamine dihexadecanoyl n C160 | cytosol | 4.1.1.65 | psd [b4160] | -
glycerol 3 phosphate acyltransferase C161 | Glycerol 3 phosphate + cis hexadec 9 enoyl acyl carrier protein n C161 -> 1 hexadec 9 enoyl sn glycerol 3 phosphate + acyl carrier protein | cytosol | 2.3.1.15 | plsB [b4041] | -
1 hexadec 7 enoyl sn glycerol 3 phosphate O acyltransferase n C161 | 1 hexadec 9 enoyl sn glycerol 3 phosphate + cis hexadec 9 enoyl acyl carrier protein n C161 -> acyl carrier protein + 1 2 dihexadec 9 enoyl sn glycerol 3 phosphate | cytosol | 2.3.1.51 | plsC [b3018] | -
CDP diacylglycerol synthetase n C161 | CTP + H + 1 2 dihexadec 9 enoyl sn glycerol 3 phosphate -> CDP 1 2 dihexadec 9 enoylglycerol + Diphosphate | cytosol | 2.7.7.41 | cdsA [b0175] | -
CDP Diacylglycerol pyrophostatase n C161 | CDP 1 2 dihexadec 9 enoylglycerol + H2O -> CMP + 2 H + 1 2 dihexadec 9 enoyl sn glycerol 3 phosphate | cytosol | 3.6.1.26 | cdh [b3918] | -
Phosphatidate phosphatase n C161 | H2O + 1 2 dihexadec 9 enoyl sn glycerol 3 phosphate -> 1 2 Diacyl sn glycerol dihexadec 9 enoyl n C161 + Phosphate | cytosol | 3.1.3.4 | pgpB [b1278] | -
diacylglycerol kinase n C161 | 1 2 Diacyl sn glycerol dihexadec 9 enoyl n C161 + ATP -> ADP + H + 1 2 dihexadec 9 enoyl sn glycerol 3 phosphate | cytosol | 2.7.1.107 | dgkA [b4042] | -
Phosphatidylglycerol synthase n C161 | CDP 1 2 dihexadec 9 enoylglycerol + Glycerol 3 phosphate -> CMP + H + Phosphatidylglycerophosphate dihexadec 9 enoyl n C161 | cytosol | 2.7.8.5 | pgsA [b1912] | -
phosphatidylglycerol phosphate phosphatase n C161 | H2O + Phosphatidylglycerophosphate dihexadec 9 enoyl n C161 -> Phosphatidylglycerol dihexadec 9 enoyl n C161 + Phosphate | cytosol | 3.1.3.27 | pgpA [b0418] or pgpB [b1278] | -
cyclopropane fatty acid synthase Phosphatidylglycerol n C160 | 2 S Adenosyl L methionine + Phosphatidylglycerol dihexadec 9 enoyl n C161 -> 2 S Adenosyl L homocysteine + cyclopropane phosphatidylglycerol dihexadec 9 10 cyclo anoyl n C160 cyclo + 2 H | cytosol | 2.1.1.79 | cfa [b1661] | -
Lysophospholipase L2 acyltransferase 2 acyl glycerophosphoethanolamine n C161 | 2 Acyl sn glycero 3 phosphoethanolamine n C161 + Phosphatidylglycerol dihexadec 9 enoyl n C161 -> acyl phosphatidylglycerol n C161 + sn Glycero 3 phosphoethanolamine | cytosol | - | pldB [b3825] | -
Lysophospholipase L2 acyltransferase 2 acyl glycerophosphoglycerol n C161 | 2 Acyl sn glycero 3 phosphoglycerol n C161 + Phosphatidylglycerol dihexadec 9 enoyl n C161 -> acyl phosphatidylglycerol n C161 + Glycerophosphoglycerol | cytosol | - | pldB [b3825] | -
Phosphatidylserine syntase n C161 | CDP 1 2 dihexadec 9 enoylglycerol + L Serine -> CMP + H + phosphatidylserine dihexadec 9 enoyl n C161 | cytosol | 2.7.8.8 | pssA [b2585] | -
Phosphatidylserine decarboxylase n C161 | H + phosphatidylserine dihexadec 9 enoyl n C161 -> CO2 + phosphatidylethanolamine dihexadec 9enoyl n C161 | cytosol | 4.1.1.65 | psd [b4160] | -
cyclopropane fatty acid synthase Phosphatidylethanolamine n C160 | 2 S Adenosyl L methionine + phosphatidylethanolamine dihexadec 9enoyl n C161 -> 2 S Adenosyl L homocysteine + cyclopropane phosphatidylethanolamine dihexadec 9 10 cyclo anoyl n C160 cyclo + 2 H | cytosol | 2.1.1.79 | cfa [b1661] | -
glycerol 3 phosphate acyltransferase C180 | Glycerol 3 phosphate + Octadecanoyl ACP n C180ACP -> 1 octadecanoyl sn glycerol 3 phosphate + acyl carrier protein | cytosol | 2.3.1.15 | plsB [b4041] | -
1 octadecanoyl sn glycerol 3 phosphate O acyltransferase n C180 | 1 octadecanoyl sn glycerol 3 phosphate + Octadecanoyl ACP n C180ACP -> acyl carrier protein + 1 2 dioctadecanoyl sn glycerol 3 phosphate | cytosol | 2.3.1.51 | plsC [b3018] | -
CDP diacylglycerol synthetase n C180 | CTP + H + 1 2 dioctadecanoyl sn glycerol 3 phosphate -> CDP 1 2 dioctadecanoylglycerol + Diphosphate | cytosol | 2.7.7.41 | cdsA [b0175] | -
CDP Diacylglycerol pyrophostatase n C180 | CDP 1 2 dioctadecanoylglycerol + H2O -> CMP + 2 H + 1 2 dioctadecanoyl sn glycerol 3 phosphate | cytosol | 3.6.1.26 | cdh [b3918] | -
Phosphatidate phosphatase n C180 | H2O + 1 2 dioctadecanoyl sn glycerol 3 phosphate -> 1 2 Diacyl sn glycerol dioctadecanoyl n C180 + Phosphate | cytosol | 3.1.3.4 | pgpB [b1278] | -
diacylglycerol kinase n C180 | 1 2 Diacyl sn glycerol dioctadecanoyl n C180 + ATP -> ADP + H + 1 2 dioctadecanoyl sn glycerol 3 phosphate | cytosol | 2.7.1.107 | dgkA [b4042] | -
Phosphatidylglycerol synthase n C180 | CDP 1 2 dioctadecanoylglycerol + Glycerol 3 phosphate -> CMP + H + Phosphatidylglycerophosphate dioctadecanoyl n C180 | cytosol | 2.7.8.5 | pgsA [b1912] | -
phosphatidylglycerol phosphate phosphatase n C180 | H2O + Phosphatidylglycerophosphate dioctadecanoyl n C180 -> Phosphatidylglycerol dioctadecanoyl n C180 + Phosphate | cytosol | 3.1.3.27 | pgpA [b0418] or pgpB [b1278] | -
Lysophospholipase L2 acyltransferase 2 acyl glycerophosphoethanolamine n C180 | 2 Acyl sn glycero 3 phosphoethanolamine n C180 + Phosphatidylglycerol dioctadecanoyl n C180 -> acyl phosphatidylglycerol n C180 + sn Glycero 3 phosphoethanolamine | cytosol | - | pldB [b3825] | -
Lysophospholipase L2 acyltransferase 2 acyl glycerophosphoglycerol n C180 | 2 Acyl sn glycero 3 phosphoglycerol n C180 + Phosphatidylglycerol dioctadecanoyl n C180 -> acyl phosphatidylglycerol n C180 + Glycerophosphoglycerol | cytosol | - | pldB [b3825] | -
Phosphatidylserine syntase n C180 | CDP 1 2 dioctadecanoylglycerol + L Serine -> CMP + H + phosphatidylserine dioctadecanoyl n C180 | cytosol | 2.7.8.8 | pssA [b2585] | -
Phosphatidylserine decarboxylase n C180 | H + phosphatidylserine dioctadecanoyl n C180 -> CO2 + phosphatidylethanolamine dioctadecanoyl n C180 | cytosol | 4.1.1.65 | psd [b4160] | -
glycerol 3 phosphate acyltransferase C181 | Glycerol 3 phosphate + cis octadec 11 enoyl acyl carrier protein n C181 -> 1 octadec 11 enoyl sn glycerol 3 phosphate + acyl carrier protein | cytosol | 2.3.1.15 | plsB [b4041] | -
1 octadec 7 enoyl sn glycerol 3 phosphate O acyltransferase n C181 | 1 octadec 11 enoyl sn glycerol 3 phosphate + cis octadec 11 enoyl acyl carrier protein n C181 -> acyl carrier protein + 1 2 dioctadec 11 enoyl sn glycerol 3 phosphate | cytosol | 2.3.1.51 | plsC [b3018] | -
CDP diacylglycerol synthetase n C181 | CTP + H + 1 2 dioctadec 11 enoyl sn glycerol 3 phosphate -> CDP 1 2 dioctadec 11 enoylglycerol + Diphosphate | cytosol | 2.7.7.41 | cdsA [b0175] | -
CDP Diacylglycerol pyrophostatase n C181 | CDP 1 2 dioctadec 11 enoylglycerol + H2O -> CMP + 2 H + 1 2 dioctadec 11 enoyl sn glycerol 3 phosphate | cytosol | 3.6.1.26 | cdh [b3918] | -
Phosphatidate phosphatase n C181 | H2O + 1 2 dioctadec 11 enoyl sn glycerol 3 phosphate -> 1 2 Diacyl sn glycerol dioctadec 11 enoyl n C181 + Phosphate | cytosol | 3.1.3.4 | pgpB [b1278] | -
diacylglycerol kinase n C181 | 1 2 Diacyl sn glycerol dioctadec 11 enoyl n C181 + ATP -> ADP + H + 1 2 dioctadec 11 enoyl sn glycerol 3 phosphate | cytosol | 2.7.1.107 | dgkA [b4042] | -
Phosphatidylglycerol synthase n C181 | CDP 1 2 dioctadec 11 enoylglycerol + Glycerol 3 phosphate -> CMP + H + Phosphatidylglycerophosphate dioctadec 11 enoyl n C181 | cytosol | 2.7.8.5 | pgsA [b1912] | -
phosphatidylglycerol phosphate phosphatase n C181 | H2O + Phosphatidylglycerophosphate dioctadec 11 enoyl n C181 -> Phosphatidylglycerol dioctadec 11 enoyl n C181 + Phosphate | cytosol | 3.1.3.27 | pgpB [b1278] or pgpA [b0418] | -
cyclopropane fatty acid synthase Phosphatidylglycerol n C180 | 2 S Adenosyl L methionine + Phosphatidylglycerol dioctadec 11 enoyl n C181 -> 2 S Adenosyl L homocysteine + cyclopropane phosphatidylglycerol dioctadec 11 12 cyclo anoyl n C180 cyclo + 2 H | cytosol | 2.1.1.79 | cfa [b1661] | -
Lysophospholipase L2 acyltransferase 2 acyl glycerophosphoethanolamine n C181 | 2 Acyl sn glycero 3 phosphoethanolamine n C181 + Phosphatidylglycerol dioctadec 11 enoyl n C181 -> acyl phosphatidylglycerol n C181 + sn Glycero 3 phosphoethanolamine | cytosol | - | pldB [b3825] | -
Lysophospholipase L2 acyltransferase 2 acyl glycerophosphoglycerol n C181 | 2 Acyl sn glycero 3 phosphoglycerol n C181 + Phosphatidylglycerol dioctadec 11 enoyl n C181 -> acyl phosphatidylglycerol n C181 + Glycerophosphoglycerol | cytosol | - | pldB [b3825] | -
Phosphatidylserine syntase n C181 | CDP 1 2 dioctadec 11 enoylglycerol + L Serine -> CMP + H + phosphatidylserine dioctadec 11 enoyl n C181 | cytosol | 2.7.8.8 | pssA [b2585] | -
Phosphatidylserine decarboxylase n C181 | H + phosphatidylserine dioctadec 11 enoyl n C181 -> CO2 + phosphatidylethanolamine dioctadec 11 enoyl n C181 | cytosol | 4.1.1.65 | psd [b4160] | -
cyclopropane fatty acid synthase Phosphatidylethanolamine n C180 | 2 S Adenosyl L methionine + phosphatidylethanolamine dioctadec 11 enoyl n C181 -> 2 S Adenosyl L homocysteine + cyclopropane phosphatidylethanolamine dioctadec 11 12 cyclo anoyl n C180 cyclo + 2 H | cytosol | 2.1.1.79 | cfa [b1661] | -
Phosphatidylserine syntase n C140 | CDP 1 2 ditetradecanoylglycerol + L Serine -> CMP + H + phosphatidylserine ditetradecanoyl n C140 | cytosol | 2.7.8.8 | pssA [b2585] | -
Phosphatidylserine decarboxylase n C140 | H + phosphatidylserine ditetradecanoyl n C140 -> CO2 + phosphatidylethanolamine ditetradecanoyl n C140 | cytosol | 4.1.1.65 | psd [b4160] | -
Lysophospholipase L2 acyltransferase 2 acyl glycerophosphoglycerol n C120 | 2 Acyl sn glycero 3 phosphoglycerol n C120 + Phosphatidylglycerol didodecanoyl n C120 -> acyl phosphatidylglycerol n C120 + Glycerophosphoglycerol | cytosol | - | pldB [b3825] | -
Phosphatidylserine syntase n C120 | CDP 1 2 didodecanoylglycerol + L Serine -> CMP + H + phosphatidylserine didodecanoyl n C120 | cytosol | 2.7.8.8 | pssA [b2585] | -
Phosphatidylserine decarboxylase n C120 | H + phosphatidylserine didodecanoyl n C120 -> CO2 + phosphatidylethanolamine didodecanoyl n C120 | cytosol | 4.1.1.65 | psd [b4160] | -
Glycerophosphodiester phosphodiesterase Glycerophosphocholine | sn Glycero 3 phosphocholine + H2O -> Choline + Glycerol 3 phosphate + H | periplasm | 3.1.4.46 | glpQ [b2239] | -
Glycerophosphodiester phosphodiesterase Glycerophosphoserine | Glycerophosphoserine + H2O -> Glycerol 3 phosphate + H + L Serine | cytosol | 3.1.4.46 | ugpQ [b3449] | -
Glycerophosphodiester phosphodiesterase Glycerophosphoserine | Glycerophosphoserine + H2O -> Glycerol 3 phosphate + H + L Serine | periplasm | 3.1.4.46 | glpQ [b2239] | -
Glycerophosphodiester phosphodiesterase Glycerophosphoinositol | sn Glycero 3 phospho 1 inositol + H2O -> Glycerol 3 phosphate + H + myo Inositol | cytosol | 3.1.4.46 | ugpQ [b3449] | -
Glycerophosphodiester phosphodiesterase Glycerophosphoinositol | sn Glycero 3 phospho 1 inositol + H2O -> Glycerol 3 phosphate + H + myo Inositol | periplasm | 3.1.4.46 | glpQ [b2239] | -
Lysophospholipase L2 2 acylglycerophosphotidate n C120 | 2 dodecanoyl sn glycerol 3 phosphate + H2O -> Dodecanoate n C120 + Glycerol 3 phosphate + 2 H | cytosol | 3.1.1.5 | pldB [b3825] | -
2 acyl glycerophospho ethanolamine acyltransferase n C120 | 2 Acyl sn glycero 3 phosphoethanolamine n C120 + ATP + Dodecanoate n C120 -> AMP + phosphatidylethanolamine didodecanoyl n C120 + Diphosphate | cytosol | 2.3.1.40 | aas [b2836] | -
2 acyl glycerophospho glycerol acyltransferase n C120 | 2 Acyl sn glycero 3 phosphoglycerol n C120 + ATP + Dodecanoate n C120 -> AMP + Phosphatidylglycerol didodecanoyl n C120 + Diphosphate | cytosol | 2.3.1.40 | aas [b2836] | -
Lysophospholipase L2 2 acylglycerophosphotidate n C140 | 2 tetradecanoyl sn glycerol 3 phosphate + H2O -> Glycerol 3 phosphate + 2 H + tetradecanoate n C140 | cytosol | 3.1.1.5 | pldB [b3825] | -
2 acyl glycerophospho ethanolamine acyltransferase n C140 | 2 Acyl sn glycero 3 phosphoethanolamine n C140 + ATP + tetradecanoate n C140 -> AMP + phosphatidylethanolamine ditetradecanoyl n C140 + Diphosphate | cytosol | 2.3.1.40 | aas [b2836] | -
2 acyl glycerophospho glycerol acyltransferase n C140 | 2 Acyl sn glycero 3 phosphoglycerol n C140 + ATP + tetradecanoate n C140 -> AMP + Phosphatidylglycerol ditetradecanoyl n C140 + Diphosphate | cytosol | 2.3.1.40 | aas [b2836] | -
Lysophospholipase L2 2 acylglycerophosphotidate n C141 | 2 tetradec 7 enoyl sn glycerol 3 phosphate + H2O -> Glycerol 3 phosphate + 2 H + tetradecenoate n C141 | cytosol | 3.1.1.5 | pldB [b3825] | -
2 acyl glycerophospho ethanolamine acyltransferase n C141 | 2 Acyl sn glycero 3 phosphoethanolamine n C141 + ATP + tetradecenoate n C141 -> AMP + phosphatidylethanolamine ditetradec 7 enoyl n C141 + Diphosphate | cytosol | 2.3.1.40 | aas [b2836] | -
2 acyl glycerophospho glycerol acyltransferase n C141 | 2 Acyl sn glycero 3 phosphoglycerol n C141 + ATP + tetradecenoate n C141 -> AMP + Phosphatidylglycerol ditetradec 7 enoyl n C141 + Diphosphate | cytosol | 2.3.1.40 | aas [b2836] | -
Lysophospholipase L2 2 acylglycerophosphotidate n C160 | 2 hexadecanoyl sn glycerol 3 phosphate + H2O -> Glycerol 3 phosphate + 2 H + Hexadecanoate n C160 | cytosol | 3.1.1.5 | pldB [b3825] | -
2 acyl glycerophospho ethanolamine acyltransferase n C160 | 2 Acyl sn glycero 3 phosphoethanolamine n C160 + ATP + Hexadecanoate n C160 -> AMP + phosphatidylethanolamine dihexadecanoyl n C160 + Diphosphate | cytosol | 2.3.1.40 | aas [b2836] | -
2 acyl glycerophospho glycerol acyltransferase n C160 | 2 Acyl sn glycero 3 phosphoglycerol n C160 + ATP + Hexadecanoate n C160 -> AMP + Phosphatidylglycerol dihexadecanoyl n C160 + Diphosphate | cytosol | 2.3.1.40 | aas [b2836] | -
Lysophospholipase L2 2 acylglycerophosphotidate n C161 | 2 hexadec 9 enoyl sn glycerol 3 phosphate + H2O -> Glycerol 3 phosphate + 2 H + Hexadecenoate n C161 | cytosol | 3.1.1.5 | pldB [b3825] | -
2 acyl glycerophospho ethanolamine acyltransferase n C161 | 2 Acyl sn glycero 3 phosphoethanolamine n C161 + ATP + Hexadecenoate n C161 -> AMP + phosphatidylethanolamine dihexadec 9enoyl n C161 + Diphosphate | cytosol | 2.3.1.40 | aas [b2836] | -
2 acyl glycerophospho glycerol acyltransferase n C161 | 2 Acyl sn glycero 3 phosphoglycerol n C161 + ATP + Hexadecenoate n C161 -> AMP + Phosphatidylglycerol dihexadec 9 enoyl n C161 + Diphosphate | cytosol | 2.3.1.40 | aas [b2836] | -
Lysophospholipase L2 2 acylglycerophosphotidate n C180 | 2 octadecanoyl sn glycerol 3 phosphate + H2O -> Glycerol 3 phosphate + 2 H + octadecanoate n C180 | cytosol | 3.1.1.5 | pldB [b3825] | -
2 acyl glycerophospho ethanolamine acyltransferase n C180 | 2 Acyl sn glycero 3 phosphoethanolamine n C180 + ATP + octadecanoate n C180 -> AMP + phosphatidylethanolamine dioctadecanoyl n C180 + Diphosphate | cytosol | 2.3.1.40 | aas [b2836] | -

Subsystem: Glycerophospholipid Metabolism